AGORA2 Acinetobacter baumannii AB 2008 15 70, a genome-scale metabolic model of Acinetobacter baumannii AB 2008 15 70: subsystems with one or two reactions

- 1-Hydroxy-2-naphthoate + 2 H+ + NADH + O2 → 1,2-Naphthalenediol + CO2 + H2O + NAD+ in the cytosol. Salicylate hydroxylase (EC 1.14.13.1), encoded by B755_RS0103595.
- H+ + NADH + O2 + Salicylic acid, o-Hydroxybenzoic acid → Catechol + CO2 + H2O + NAD+ in the cytosol. salicylate,NADH:oxygen oxidoreductase (1-hydroxylating, decarboxylating) (EC 1.14.13.1), encoded by B755_RS0103595.
Subsystem: Polycyclic aromatic hydrocarbon degradation

- 3-hydroxypropanoyl-CoA(4-) ⇌ H2O + acryloyl-CoA(4-) in the cytosol. 3-Hydroxypropionyl-CoA hydro-lyase, encoded by B755_RS0112215 or B755_RS0113195 or B755_RS0110680 or B755_RS0102225 or B755_RS0107360 or B755_RS0116515.
Subsystem: Carbon fixation pathways in prokaryotes

- 4-nitrophenyl phosphate(2-) + H2O → H+ + phosphate + 4-Hydroxynitrobenzene, p-Nitrophenol in the cytosol. 4-Nitrophenyl phosphate phosphohydrolase (EC 3.1.3.1, 3.1.3.2, 3.1.3.41), encoded by B755_RS0114100.
Subsystem: Aminobenzoate degradation

- (2-Aminoethyl)phosphonate + Pyruvate → L-alanine + Phosphonoacetaldehyde in the cytosol. 2 aminoethylphosphonate pyruvate transaminase (EC 2.6.1.37), encoded by B755_RS0102190.
Subsystem: Phosphonate and phosphinate metabolism

- L-Arabinonate ⇌ 2-Dehydro-3-deoxy-L-pentonate + H2O in the cytosol. L-Arabinonate hydro-lyase (EC 4.2.1.25), encoded by B755_RS0103155.
Subsystem: Ascorbate and aldarate metabolism

- dTTP + D-Glucose 1-phosphate + H+ → dTDP-glucose(2-) + Diphosphate in the cytosol. Glucose-1-Phosphate Thymidylyltransferase (EC 2.7.7.24), no gene assigned.
- dTDP-glucose(2-) → dTDP-4-dehydro-6-deoxy-alpha-D-glucose(2-) + H2O in the cytosol. DTDPglucose 4, 6-Dehydratase (EC 4.2.1.46), no gene assigned.
Subsystem: Nucleotide sugar metabolism

- D-Glucose 1-phosphate + H+ + UTP ⇌ Diphosphate + UDPglucose in the cytosol. UTP-Glucose-1-Phosphate Uridylyltransferase (EC 2.7.7.9), encoded by B755_RS0120510.
- UDPglucose ⇌ UDP-D-galactose(2-) in the cytosol. UDPglucose 4-Epimerase (EC 5.1.3.2), encoded by B755_RS0114530 or B755_RS0120495.
Subsystem: Galactose metabolism

- L-Glutamyl-tRNA(Glu) + H+ + NADPH → L-Glutamate 1-semialdehyde + NADP+ + tRNA (Glu) in the cytosol. glutamyl-tRNA reductase (EC 1.2.1.70), encoded by B755_RS0112620.
- ATP + L-glutamate + tRNA (Glu) → AMP + L-Glutamyl-tRNA(Glu) + Diphosphate in the cytosol. Glutamyl-tRNA synthetase (EC 6.1.1.17), encoded by B755_RS0104940.
Subsystem: tRNA Charging

- CO2 + H2O ⇌ H+ + Bicarbonate in the cytosol. Carboxylic Acid Dissociation (EC 4.2.1.1), encoded by B755_RS0111685 or B755_RS0104835.
Subsystem: Miscellaneous

- H2O + Isochorismate → 2,3-Dihydro-2,3-dihydroxybenzoate + Pyruvate in the cytosol. isochorismatase (EC 3.3.2.1), encoded by B755_RS0100895.
Subsystem: Biosynthesis of siderophore group nonribosomal peptides

- H+ + Indolepyruvate ⇌ CO2 + indol-3-ylacetaldehyde in the cytosol. Indole-3-pyruvate decarboxylase (EC 4.1.1.43, 4.1.1.74), encoded by B755_RS0116035.
Subsystem: Transport, extracellular

- H2O + Phosphonoacetaldehyde → Acetaldehyde + phosphate in the cytosol. phosphonoacetaldehyde hydrolase (EC 3.11.1.1), encoded by B755_RS0102195.
Subsystem: Aminophosphonate metabolism

- H2O + Diphosphate → H+ + 2 phosphate in the cytosol. Inorganic Diphosphatase (EC 3.6.1.1), encoded by B755_RS0106855.
Subsystem: Oxidative phosphorylation

- D-Glucose 6-phosphate + UDPglucose → H+ + alpha,alpha-Trehalose 6-phosphate + UDP in the cytosol. alpha,alpha-trehalose-phosphate synthase (UDP-forming) (EC 2.4.1.15), encoded by B755_RS0112780.
- H2O + alpha,alpha-Trehalose 6-phosphate → phosphate + Trehalose in the cytosol. trehalose-phosphatase (EC 3.1.3.12), encoded by B755_RS0112775.
Subsystem: Starch and sucrose metabolism